Cardiolipin Biosynthesis CL(a-15:0/20:0/20:0/a-25:0) (SMP0711444)

Organism: Rattus norvegicus
Category: Metabolite Pathway / Metabolic
Propagated by homology from SMP0246021

Summary
Cardiolipin (CL) is an important component of the inner mitochondrial membrane where it constitutes about 20% of the total lipid composition. It is essential for the optimal function of numerous enzymes that are involved in mitochondrial energy metabolism (Wikipedia). Cardiolipin biosynthesis occurs mainly in the mitochondria, but there also exists an alternative synthesis route for CDP-diacylglycerol that takes place in the endoplasmic reticulum. This second route may supplement this pathway. All membrane-localized enzymes are coloured dark green in the image. First, dihydroxyacetone phosphate (or glycerone phosphate) from glycolysis is used by the cytosolic enzyme glycerol-3-phosphate dehydrogenase [NAD(+)] to synthesize sn-glycerol 3-phosphate. Second, the mitochondrial outer membrane enzyme glycerol-3-phosphate acyltransferase esterifies an acyl-group to the sn-1 position of sn-glycerol 3-phosphate to form 1-acyl-sn-glycerol 3-phosphate (lysophosphatidic acid or LPA). Third, the enzyme 1-acyl-sn-glycerol-3-phosphate acyltransferase converts LPA into phosphatidic acid (PA or 1,2-diacyl-sn-glycerol 3-phosphate) by esterifying an acyl-group to the sn-2 position of the glycerol backbone. PA is then transferred to the inner mitochondrial membrane to continue cardiolipin synthesis. Fourth, magnesium-dependent phosphatidate cytidylyltransferase catalyzes the conversion of PA into CDP-diacylglycerol. Fifth, CDP-diacylglycerol--glycerol-3-phosphate 3-phosphatidyltransferase synthesizes phosphatidylglycerophosphate (PGP). Sixth, phosphatidylglycerophosphatase and protein-tyrosine phosphatase dephosphorylates PGP to form phosphatidylglycerol (PG). Last, cardiolipin synthase catalyzes the synthesis of cardiolipin by transferring a phosphatidyl group from a second CDP-diacylglycerol to PG. It requires a divalent metal cation cofactor.

References
PMID 15057822, PMID 22673903, PMID 15489334, PMID 15632090